One subsystem of AGORA2 Staphylococcus saprophyticus subsp saprophyticus ATCC 15305, a genome-scale metabolic model of Staphylococcus saprophyticus subsp saprophyticus ATCC 15305, version 2.01: 3 reactions and 3 genes.

- 6,7-dihydrobiopterin + proton + Nicotinamide adenine dinucleotide - reduced => Nicotinamide adenine dinucleotide + 5,6,7,8-tetrahydrobiopterin in the cytosol. 6, 7-Dihydropteridine Reductase (EC 1.5.1.34), encoded by g.966.peg.1651 or g.966.peg.1275.
- GTP + Water => 7,8-dihydroneopterin 3-triphosphate(4-) + Formate + proton in the cytosol. GTP Cyclohydrolase I (EC 3.5.4.16), encoded by 342451.11.2143_2.peg.
- 6,7-dihydrobiopterin + proton + Nicotinamide adenine dinucleotide phosphate - reduced => Nicotinamide adenine dinucleotide phosphate + 5,6,7,8-tetrahydrobiopterin in the cytosol. NADPH:6, 7-Dihydropteridine Oxidoreductase Ec:1.5.1.34, encoded by g.966.peg.1275 or g.966.peg.1651.

Genes: g.966.peg.1651, g.966.peg.1275, 342451.11.2143_2.peg

Subsystem: Tetrahydrobiopterin metabolism